Folate metabolism in Pseudomonas aeruginosa M18
Subsystem of AGORA2 Pseudomonas aeruginosa M18, a genome-scale metabolic model of Pseudomonas aeruginosa M18, version 2.01. It holds 30 reactions and 40 genes.
Reactions are grouped by the subsystem they have in other AGORA2 strains.

1. 4-amino-4-deoxychorismate synthase (ADCS), EC 2.6.1.85
   chorismate + L-glutamine -> 4-amino-4-deoxychorismate + L-glutamate  (cytoplasm)
   Genes: 941193.4.3421_22.peg or 941193.4.657_21.peg
   MetaNetX MNXR30623

2. 4-aminobenzoate synthase (ADCL), EC 4.1.3.38
   4-amino-4-deoxychorismate -> 4-Aminobenzoate + H+ + Pyruvate  (cytoplasm)
   Genes: 941193.4.2073.peg
   MetaNetX MNXR467

3. dihydropteroate synthase (DHPS), EC 2.5.1.15
   2-Amino-4-hydroxy-6-hydroxymethyl-7,8-dihydropteridine + 4-Aminobenzoate -> Dihydropteroate + H2O  (cytoplasm)
   Genes: PAM18_RS24880 or WP_014603334.1
   MetaNetX MNXR1587

4. dihydrofolate synthase (DHFS), EC 6.3.2.12
   ATP + Dihydropteroate + L-glutamate -> ADP + 7,8-Dihydrofolate + H+ + phosphate  (cytoplasm)
   Genes: 941193.4.1924_11_19.peg
   MetaNetX MNXR32670

5. dihydrofolate reductase (DHFOR2), EC 1.5.1.3
   7,8-Dihydrofolate + NADP+ <-> Folate + NADPH  (cytoplasm)
   Genes: PAM18_RS07860 or PAM18_RS01765 or WP_003084430.1
   MetaNetX MNXR2269

6. Dihydrofolate Reductase (DHFR), EC 1.5.1.3
   7,8-Dihydrofolate + H+ + NADPH <-> NADP+ + 5,6,7,8-Tetrahydrofolate  (cytoplasm)
   Genes: 941193.4.1559_12.peg or 941193.4.365_12.peg
   Rhea 15012; KEGG R00939; MetaNetX MNXR97401

7. 5-Formyltetrahydrofolate:L-glutamate N-formiminotransferase (5MTHFGLUNFT)
   5-formyltetrahydrofolate(2-) + L-glutamate <-> H+ + N-Formyl-L-glutamate + 5,6,7,8-Tetrahydrofolate  (cytoplasm)
   Genes: WP_003123763.1 or PAM18_RS00090

8. TetrahydrofolateL-glutamate gamma-ligase (ADP-forming) (FPGS_tm), EC 6.3.2.17
   ATP + L-glutamate + 5,6,7,8-Tetrahydrofolate -> ADP + H+ + phosphate + Tetrahydrofolyl-[Glu](2)  (cytoplasm)
   Genes: 941193.4.1924_11_19.peg
   MetaNetX MNXR82872

9. Glutamate formiminotransferase (EC 2.1.2.5) @ Glutamate formyltransferase (GLUFORT)
   5-Formiminotetrahydrofolate + L-glutamate <-> N-Formimidoyl-L-glutamate + H+ + 5,6,7,8-Tetrahydrofolate  (cytoplasm)
   Genes: WP_003123763.1 or PAM18_RS00090
   MetaNetX MNXR32839

10. Glycine Cleavage System (GLYCL), EC 2.1.2.10
   Glycine + NAD+ + 5,6,7,8-Tetrahydrofolate -> CO2 + 5,10-Methylenetetrahydrofolate + NADH + Ammonium  (cytoplasm)
   Genes: WP_014603381.1 or WP_003112584.1 or PAM18_RS20900
   MetaNetX MNXR83036

11. methylenetetrahydrofolate reductase NADPH2 (METFR), EC 1.5.1.20
   5-Methyltetrahydrofolate + NADP+ <-> 2 H+ + 5,10-Methylenetetrahydrofolate + NADPH  (cytoplasm)
   Genes: PAM18_RS02175
   MetaNetX MNXR3645

12. Methylenetetrahydrofolate Dehydrogenase (NADP) (MTHFD), EC 1.5.1.5
   5,10-Methylenetetrahydrofolate + NADP+ <-> 5,10-Methenyltetrahydrofolate + NADPH  (cytoplasm)
   Genes: PAM18_RS16670 and PAM18_RS16670
   Rhea 22815; KEGG R01220; MetaNetX MNXR101749

13. aminomethyltransferase (FOMETR)
   5-formyltetrahydrofolate(2-) + H+ <-> H2O + 5,10-Methenyltetrahydrofolate  (cytoplasm)
   Genes: PAM18_RS20900 or WP_003112584.1
   MetaNetX MNXR2272

14. Methenyltetrahydrofolate Cyclohydrolase (MTHFC), EC 3.5.4.9
   H2O + 5,10-Methenyltetrahydrofolate <-> 10-Formyltetrahydrofolate + H+  (cytoplasm)
   Genes: PAM18_RS16670 and PAM18_RS16670
   Rhea 23703; KEGG R01655; MetaNetX MNXR101748

15. Folylpolyglutamate Synthetase (10Fthf) (FPGS7), EC 6.3.2.17
   10-Formyltetrahydrofolate + ATP + 4 L-glutamate -> 10-formyltetrahydrofolate-[Glu](5) + ADP + 3 H2O + H+ + phosphate  (cytoplasm)
   Genes: PAM18_RS09510 and PAM18_RS09510
   MetaNetX MNXR81305

16. formyltetrahydrofolate deformylase (FTHFD), EC 3.5.1.10
   10-Formyltetrahydrofolate + H2O -> Formate + H+ + 5,6,7,8-Tetrahydrofolate  (cytoplasm)
   Genes: PAM18_RS22510 or WP_003101174.1 or PAM18_RS28320 or WP_003096786.1
   MetaNetX MNXR2317

17. Formate:dihydrofolate ligase (ADP-forming) (FDHFL)
   ATP + 7,8-Dihydrofolate + Formate <-> 10-Formyldihydrofolate + ADP + phosphate  (cytoplasm)
   Genes: WP_014603195.1

18. rxn03005 (THFHL)
   N2-Formyl-N1-(5-phospho-D-ribosyl)glycinamide + 2 H+ + 5,6,7,8-Tetrahydrofolate <-> N1-(5-Phospho-D-ribosyl)glycinamide + H2O + 5,10-Methenyltetrahydrofolate  (cytoplasm)
   Genes: WP_003112584.1 or PAM18_RS20900

19. dihydropteroate synthase (FOLD3), EC 2.5.1.15
   2-Amino-4-hydroxy-6-hydroxymethyl-7,8-dihydropteridine diphosphate + 4-Aminobenzoate -> Dihydropteroate + Diphosphate  (cytoplasm)
   Genes: 941193.4.5031.peg
   MetaNetX MNXR69004

20. alkaline phosphatase (Dihydroneopterin) (AKP1), EC 3.1.3.1
   7,8-dihydroneopterin 3-triphosphate(4-) + 3 H2O -> Dihydroneopterin + 2 H+ + 3 phosphate  (cytoplasm)
   Genes: WP_003455131.1 or WP_017148747.1 or PAM18_RS08580 or WP_003112133.1
   MetaNetX MNXR603

21. dihydroneopterin aldolase (DHNPA), EC 4.1.2.25
   Dihydroneopterin -> 2-Amino-4-hydroxy-6-hydroxymethyl-7,8-dihydropteridine + glycolaldehyde  (cytoplasm)
   Genes: 941193.4.610_7.peg
   MetaNetX MNXR1567

22. 2-amino-4-hydroxy-6-hydroxymethyldihydropteridine diphosphokinase (HPPK), EC 2.7.6.3
   2-Amino-4-hydroxy-6-hydroxymethyl-7,8-dihydropteridine + ATP -> 2-Amino-4-hydroxy-6-hydroxymethyl-7,8-dihydropteridine diphosphate + AMP + H+  (cytoplasm)
   Genes: 941193.4.5009.peg or 941193.4.611.peg
   MetaNetX MNXR55638

23. Meso-diaminopimelate D-dehydrogenase (DAPMDH), EC 1.4.1.16
   meso-2,6-Diaminoheptanedioate + H2O + NADP+ <-> H+ + L-2-Amino-6-oxopimelate + NADPH + Ammonium  (cytoplasm)
   Genes: 941193.4.5583.peg
   MetaNetX MNXR93769

24. Dihydroneopterin triphosphate pyrophosphatase (DNTPPA), EC 3.6.1.-
   7,8-dihydroneopterin 3-triphosphate(4-) + H2O -> Dihydroneopterin monophosphate + H+ + Diphosphate  (cytoplasm)
   MetaNetX MNXR1717

25. Dihydroneopterin monophosphate dephosphorylase (DNMPPA), EC 3.6.1.-
   Dihydroneopterin monophosphate + H2O -> Dihydroneopterin + phosphate  (cytoplasm)
   MetaNetX MNXR1716

26. 5-Formethyltetrahydrofolate Cyclo-Ligase (FTHFCL), EC 6.3.3.2
   5-formyltetrahydrofolate(2-) + ATP -> ADP + 5,10-Methenyltetrahydrofolate + phosphate  (cytoplasm)
   Genes: WP_003096321.1 or PAM18_RS27330 or WP_003161633.1 or WP_003084901.1
   Rhea 10491; KEGG R02301; MetaNetX MNXR99668

27. GTP 7, 8-8, 9-Dihydrolase (r0120), EC 3.5.4.16
   GTP + H2O -> Formamidopyrimidine nucleoside triphosphate  (cytoplasm)
   Genes: PAM18_RS07855 or PAM18_RS17290 or PAM18_RS28930
   MetaNetX MNXR2834

28. Formamidopyrimidine Nucleoside Triphosphate 7, 8-8, 9-Dihydrolase (r0775), EC 3.5.4.16
   Formamidopyrimidine nucleoside triphosphate + H2O -> 2,5-Diaminopyrimidine nucleoside triphosphate + Formate + H+  (cytoplasm)
   Genes: PAM18_RS07855 or PAM18_RS17290 or PAM18_RS28930
   MetaNetX MNXR85297

29. GTP 7, 8-8, 9-Dihydrolase (r0777), EC 3.5.4.16
   2,5-Diaminopyrimidine nucleoside triphosphate -> 2,5-Diamino-6-(5-triphosphoryl-3,4-trihydroxy-2-oxopentyl)- amino-4-oxopyrimidine  (cytoplasm)
   Genes: PAM18_RS17290 or PAM18_RS07855 or PAM18_RS28930
   MetaNetX MNXR74388

30. 2-Amino-4-Hydroxy-6- (Erythro-1, 2, 3-Trihydroxypropyl) Dihydropteridine Triphosphate 7, 8-8, 9-Dihydrolase (r0708), EC 3.5.4.16
   7,8-dihydroneopterin 3-triphosphate(4-) + H2O -> 2,5-Diamino-6-(5-triphosphoryl-3,4-trihydroxy-2-oxopentyl)- amino-4-oxopyrimidine  (cytoplasm)
   Genes: PAM18_RS17290 or PAM18_RS07855 or PAM18_RS28930
   MetaNetX MNXR74304

Genes: WP_003123763.1, PAM18_RS00090, 941193.4.2073.peg, 941193.4.3421_22.peg, 941193.4.657_21.peg, WP_003455131.1, WP_017148747.1, PAM18_RS08580, WP_003112133.1, 941193.4.5583.peg, PAM18_RS07860, PAM18_RS01765, WP_003084430.1, 941193.4.1559_12.peg, 941193.4.365_12.peg, 941193.4.1924_11_19.peg, 941193.4.610_7.peg, PAM18_RS24880, WP_014603334.1, WP_014603195.1, 941193.4.5031.peg, PAM18_RS20900, WP_003112584.1, PAM18_RS09510, WP_003096321.1, PAM18_RS27330, WP_003161633.1, WP_003084901.1, PAM18_RS22510, WP_003101174.1, PAM18_RS28320, WP_003096786.1, WP_014603381.1, 941193.4.5009.peg, 941193.4.611.peg, PAM18_RS02175, PAM18_RS16670, PAM18_RS07855, PAM18_RS17290, PAM18_RS28930